Aminosugar metabolism in Enterococcus faecalis DAPTO 512
Subsystem of AGORA2 Enterococcus faecalis DAPTO 512, a genome-scale metabolic model of Enterococcus faecalis DAPTO 512, version 2.01. It holds 16 reactions and 21 genes.

1. N-Acetylglucosamine Kinase (ACGAMK), EC 2.7.1.59
   N-acetyl-D-glucosamine + ATP → N-acetyl-D-glucosamine 6-phosphate(2-) + ADP + H+  (cytosol)

2. Phosphoacetylglucosamine Mutase (ACGAMPM), EC 5.4.2.3
   N-acetyl-D-glucosamine 6-phosphate(2-) ⇌ N-Acetyl-D-glucosamine 1-phosphate  (cytosol)
   Genes: WP_002356179.1 or HMPREF9492_RS18025

3. UDP-N-Acetylglucosamine Diphosphorylase (UAGDP), EC 2.7.7.23
   N-Acetyl-D-glucosamine 1-phosphate + H+ + UTP → Diphosphate + UDP-N-acetyl-alpha-D-glucosamine(2-)  (cytosol)
   Genes: 749489.3.2869_5_4.peg

4. UDP-N-acetylglucosamine 2-epimerase (UAG2E), EC 5.1.3.14
   UDP-N-acetyl-alpha-D-glucosamine(2-) ⇌ UDP-N-acetyl-D-mannosamine  (cytosol)
   Genes: HMPREF9492_RS03990 or WP_002390715.1

5. beta-1,4-N-acetylmannosaminyltransferase (UACMAMAT), EC 2.4.1.187
   UDP-N-acetyl-D-mannosamine + Undecaprenyl diphospho N-acetyl-glucosamine ⇌ N-Acetyl-beta-D-mannosaminyl-1,4-N-acetyl-D- glucosaminyldiphosphoundecaprenol + H+ + UDP  (cytosol)

6. UDP-N-acetyl-D-glucosamine 2-epimerase (Hydrolysis) (UAG2EMA), EC 3.2.1.183, 5.1.3.14, 5.1.3.7
   H2O + UDP-N-acetyl-alpha-D-glucosamine(2-) ⇌ N-acetyl-D-mannosamine + H+ + UDP  (cytosol)
   Genes: HMPREF9492_RS03990 or WP_002390715.1

7. N-acetylneuraminate synthase (ACNAMS), EC 2.5.1.56, 4.1.3.19
   N-acetyl-D-mannosamine + H2O + Phosphoenolpyruvate → N-acetylneuraminate + phosphate  (cytosol)
   Genes: WP_002368060.1

8. N-Acetyl-D-Mannosamine Kinase (AMANK), EC 2.7.1.60
   N-acetyl-D-mannosamine + ATP → N-acetyl-D-mannosamine 6-phosphate(2-) + ADP + H+  (cytosol)
   Genes: WP_002360061.1

9. N-Acetylneuraminate 9-Phosphate Pyruvate-Lyase (Pyruvate-Phosphorylating) (ACNAM9PL), EC 2.5.1.57
   N-acetyl-D-mannosamine 6-phosphate(2-) + H2O + Phosphoenolpyruvate → N-Acetylneuraminate 9-phosphate + phosphate  (cytosol)
   Genes: WP_002368060.1

10. N-acetylmannosamine 6-phosphate epimerase (AMANAPEr), EC 5.1.3.9
   N-acetyl-D-mannosamine 6-phosphate(2-) ⇌ N-acetyl-D-glucosamine 6-phosphate(2-)  (cytosol)
   Genes: WP_002368609.1

11. N-Acetylglucosamine-6-Phosphate Deacetylase (AGDC), EC 3.5.1.25
   N-acetyl-D-glucosamine 6-phosphate(2-) + H2O → Acetate + D-Glucosamine 6-phosphate  (cytosol)
   Genes: HMPREF9492_RS11465 or WP_002357814.1

12. Glucosamine-6-Phosphate Deaminase (G6PDA), EC 3.5.99.6
   D-Glucosamine 6-phosphate + H2O → D-Fructose 6-phosphate + Ammonium  (cytosol)
   Genes: HMPREF9492_RS15570 or HMPREF9492_RS15645 or WP_002355352.1

13. Glutamine-Fructose-6-Phosphate Transaminase (GF6PTA), EC 2.6.1.16
   D-Fructose 6-phosphate + L-glutamine → D-Glucosamine 6-phosphate + L-glutamate  (cytosol)
   Genes: 749489.3.2445.peg

14. UDP-N-Acetylglucosamine 4-Epimerase (UAG4E), EC 5.1.3.7
   UDP-N-acetyl-alpha-D-glucosamine(2-) ⇌ UDP-N-acetyl-D-galactosamine(2-)  (cytosol)
   Genes: HMPREF9492_RS16080 or HMPREF9492_RS17110 or HMPREF9492_RS05005

15. UDP-N-acetylglucosamine 1-carboxyvinyltransferase (EC 2.5.1.7) (UAGCVT_r)
   Phosphoenolpyruvate + UDP-N-acetyl-alpha-D-glucosamine(2-) ⇌ phosphate + UDP-N-acetyl-3-O-(1-carboxyvinyl)-D-glucosamine  (cytosol)
   Genes: WP_002357969.1 or HMPREF9492_RS14620 or WP_002356562.1 or HMPREF9492_RS08995

16. UDPglucosamine 4-epimerase (G4E)
   UDP-glucosamine ⇌ UDP-galactosamine  (cytosol)
   Genes: HMPREF9492_RS17110 or HMPREF9492_RS05005 or HMPREF9492_RS16080